1199191.3 (emmamglass/PATHGENN): Reactions with no subsystem
Organism: Legionella pneumophila subsp. pneumophila str. Thunder Bay
101 reactions and 143 genes.
Identifiers like lpn:lpg1351 are KEGG genes, often of other species, which seem to stand in for this genome's matching genes.

1. 2-Propyn-1-al:NAD+ oxidoreductase, EC 1.2.1.3
   2-Propyn-1-al + H2O + NAD <=> Propynoate + NADH + 2 H+  (cytosol)
   Genes: lpn:lpg1351 or bxe:Bxe_A0172

2. tRNA-guanine:queuine tRNA-ribosyltransferase, EC 2.4.2.29
   Base Q + tRNA guanine <=> tRNA queuine + Guanine  (cytosol)
   Genes: lpu:LPE509_00296 or lpn:lpg2003 or psf:PSE_3210

3. CTP:tRNA cytidylyltransferase, EC 2.7.7.72
   tRNA with a 3' cytidine + CTP <=> tRNA with a 3' CC + PPi + H+  (cytosol)
   Genes: tbd:Tbd_2360 or dae:Dtox_0608 or lpn:lpg2742 or bba:Bd1820

4. ATP:tRNA adenylyltransferase, EC 2.7.7.72
   tRNA with a 3' CC + ATP <=> tRNA with a 3' CCA end + PPi + H+  (cytosol)
   Genes: tbd:Tbd_2360 or dae:Dtox_0608 or lpn:lpg2742 or bba:Bd1820

5. glutathione-disulfide reductase, EC 1.8.1.7
   NADH + H+ + Oxidized glutathione <=> NAD + 2 GSH  (cytosol)
   Genes: lpn:lpg0578 or llm:llmg_2331 or mzh:Mzhil_1631

6. Pled, EC 2.7.7.65
   2 GTP <=> 2 PPi + 2 H+ + cdiGMP  (cytosol)
   Genes: arp:NIES39_C01090 or gsk:KN400_3320 or sat:SYN_00875 or masw:AM586_12005 or vai:BU251_08530 or oac:Oscil6304_3421 or gma:AciX8_2189 or mhor:MSHOH_2111 or chiz:HQ393_13125 or gba:J421_2715 or beba:BWI17_17750 or jaj:EKL02_00150 or gen:GM3709_169 or gca:Galf_0978 or slac:SKTS_20840 or tmo:TMO_2559 or can:Cyan10605_3168 or has:Halsa_0198 or ocy:OSSY52_11900

7. Phosphodiesterase (Misleading), EC 3.1.4.52
   H2O + cdiGMP <=> 5'-Phosphoguanylyl(3'->5')guanosine + H+  (cytosol)
   Genes: efe:EFER_1580 or lbq:CKQ53_14005 or keu:S101446_02025 or setc:CFSAN001921_24510 or gxl:H845_1457

8. ATP:N-acetyl-D-glucosamine 1-phosphotransferase, EC 2.7.1.162
   N-Acetyl-beta-D-glucosamine + ATP <=> 2-acetamido-2-deoxy-1-O-phosphonato-alpha-D-glucopyranose + ADP + H+  (cytosol)
   Genes: ngl:RG1141_CH40130 or lpu:LPE509_02923

9. Acylphosphatase, EC 3.6.1.7
   1,3-Bisphospho-D-glycerate + H2O => 3-Phosphoglycerate + Phosphate + H+  (cytosol)
   Genes: lpu:LPE509_01305 or pecq:AD017_30410

10. O3-Acetyl-L-serine acetate-lyase (adding hydrogen sulfide), EC 2.5.1.47, 2.5.1.49
   H2S2O3 + O-Acetyl-L-serine + trdrd <=> Sulfite + Acetate + H+ + L-Cysteine + trdox  (cytosol)
   Genes: pfla:Pflav_073950 or lpn:lpg2951

11. acetyl-[acyl-carrier-protein]: malonateS-[acyl-carrier-protein]transferase, EC 2.3.1.187
   Malonate + H+ + Acetyl-ACP <=> Acetate + Malonyl-acyl-carrierprotein-  (cytosol)
   Genes: lpn:lpg2426

12. Hydrogen Sulfide Nadp Oxidoreductase
   3 H2O + NADP + H2S <=> NADPH + 5 H+ + Sulfite  (cytosol)
   Genes: dpg:DESPIGER_1696 or sauo:BV401_40730

13. Protein biosynthesis
   0.5 L-Alanine + 0.25 L-Arginine + 0.5 L-Asparagine + 0.5 L-Aspartate + 0.05 L-Cysteine + 0.25 L-Glutamine + 0.5 L-Glutamate + 0.5 Glycine + 0.05 L-Histidine + 0.5 L-Isoleucine + 0.5 L-Leucine + 0.5 L-Lysine + 0.25 L-Methionine + 0.5 L-Phenylalanine + 0.25 L-Proline + 0.5 L-Serine + 0.5 L-Threonine + 0.05 L-Tryptophan + 0.25 L-Tyrosine + 0.5 L-Valine + H2O + 20 ATP => Protein biosynthesis + 20 ADP + 20 Phosphate  (cytosol)

14. Biomass Reaction
   0.4 Protein biosynthesis + 0.15 RNA transcription + 0.05 DNA replication + 0.05 Lipid + 0.2 Cofactor Pool + 20 H2O + 20 ATP => Biomass + 20 ADP + 20 Phosphate  (cytosol)

15. dTDPglucose 4-epimerase, EC 5.1.3.2
   dTDPglucose <=> dTDP-galactose  (cytosol)
   Genes: raq:Rahaq2_0606 or lpm:LP6_0817 or ppsc:EHS13_21720 or hmn:HM131_05380

16. 2-oxoglutarate synthase, EC 1.2.7.3
   Succinyl-CoA + CO2 + H+ + Reducedferredoxin <=> CoA + 2-Oxoglutarate + Oxidizedferredoxin  (cytosol)
   Genes: lpn:lpg0947 or lpu:LPE509_02261

17. (FeFe)-hydrogenase, EC 1.12.7.2, 1.12.99.-
   2 H+ + 2 Reducedferredoxin <=> 2 Oxidizedferredoxin + H2  (cytosol)
   Genes: thg:TCELL_1277 or barc:AOA65_1904 or emi:Emin_1130 or mfs:MFS40622_0212 or barc:AOA65_1722

18. Zeta Carotene Hydrogen Donor Oxygen Oxidoreductase
   Neurosporene + H2 => zeta-Carotene  (cytosol)
   Genes: afl:Aflv_2200

19. rxn41598_c, EC 1.18.6.2
   40 H2O + 40 ATP + N2 + 12 Reduced-ferredoxins <=> 40 ADP + 40 Phosphate + 2 NH3 + 26 H+ + 3 H2 + 12 Oxidized-ferredoxins  (cytosol)

20. NADH:(quinone-acceptor) oxidoreductase, EC 1.6.5.2
   Vitamin K + NADH + H+ <=> Reduced Vitamin K + NAD  (cytosol)
   Genes: esj:SJ05684_b55300 or lpu:LPE509_02569 or dat:HRM2_16600 or dgi:Desgi_2643

21. 4-(phosphonooxy)threonine:NAD oxidoreductase, EC 1.1.1.262
   NAD + 4-(Phosphonooxy)-threonine => NADH + CO2 + 3-Amino-2-oxopropyl phosphate  (cytosol)
   Genes: lpn:lpg0299 or rhj:HZY79_12550

22. N-Acetylmuramoyl-Ala amidohydrolase, EC 3.5.1.28
   N-Acetylmuramoyl-Ala + H2O <=> N-Acetyl-D-muramoate + L-Alanine  (cytosol)
   Genes: thet:F1847_00260 or bmay:A7X70_03140 or brr:C1N80_05275 or lpn:lpg2698 or pei:H9L10_09515 or fbe:FF125_08875 or ssr:SALIVB_1124 or serw:FY030_05705

23. 1.3.1.10-RXN, EC 1.3.1.104, 1.3.1.39
   Acyl-[acyl-carrier protein] + NADP <=> trans-2,3-Dehydroacyl-[acyl-carrier protein] + NADPH + H+  (cytosol)
   Genes: lpu:LPE509_01331 or lpu:LPE509_02876

24. Monocarboxylic acid amide amidohydrolase, EC 3.5.1.4
   Monocarboxylic acid amide + H2O <=> NH3 + Carboxylic acid  (cytosol)
   Genes: vei:Veis_0353 or lpn:lpg2852 or lagg:B0E33_10030 or lpn:lpg2355

25. Se-Adenosylselenohomocysteine hydrolase, EC 3.3.1.1
   Se-Adenosylselenohomocysteine + H2O <=> Selenohomocysteine + Adenosine  (cytosol)
   Genes: lpn:lpg2172 or lpn:lpg2021

26. (5-L-Glutamyl)-Peptide:Se-Methylselenocysteine 5-Glutamyltransferase, EC 2.3.2.2
   Se-Methylselenocysteine + (5-L-Glutamyl)-peptide <=> 5-L-Glutamyl-Se-methylselenocysteine + Peptide  (cytosol)
   Genes: amd:AMED_0106 or lpn:lpg0549

27. gamma-glutamyltranspeptidase family protein, EC 2.3.2.2
   Leukotriene C4 + H2O <=> LTD4 + 2-Aminoglutaric acid  (cytosol)
   Genes: amd:AMED_0106 or lpn:lpg0549

28. Gamma Glutamyl Beta Aminopropiononitrile Amidohydrolase
   2-Aminoglutaric acid + H+ + L-3-Cyanoalanine => gamma-Glutamyl-3-aminopropiononitrile + H2O + CO2  (cytosol)
   Genes: amd:AMED_0106 or lpn:lpg0549

29. Methanol Hydrogen Peroxide Oxidoreductase, EC 1.11.1.21, 1.11.1.6, 1.11.1.7
   Methanol + H2O2 => Formaldehyde + 2 H2O  (cytosol)
   Genes: rsa:RSal33209_0845 or lpn:lpg2389 or lpn:lpg0194

30. Cyanoglycoside glucohydrolase, EC 3.2.1.21
   Cyanoglycoside + H2O <=> Cyanohydrin + D-Glucose  (cytosol)
   Genes: lxy:O159_27230

31. B-Galactosidase, EC 3.2.1.108, 3.2.1.23
   Galactose + D-Glucose => LACT + H2O  (cytosol)
   Genes: kpnk:BN49_2708

32. Protein N6 Octanoyl Lysine Sulfur Sulfurtransferase
   2 S + S-Adenosyl-L-methionine + Protein N6-(octanoyl)lysine <=> Protein N6-(lipoyl)lysine + L-Methionine + H+ + 5'-Deoxyadenosine  (cytosol)
   Genes: lpn:lpg0745

33. UDP-N-acetyl-D-glucosamine:protein-O-beta-N-acetyl-D-glucosaminyl transferase, EC 2.4.1.255
   [Protein]-L-serine + UDP-N-acetylglucosamine <=> [Protein]-3-O-(N-acetyl-D-glucosaminyl)-L-serine + UDP  (cytosol)
   Genes: prm:EW15_0049

34. precorrin-6Y C5,15-methyltransferase (decarboxylating), EC 2.1.1.132
   Cobalt-precorrin 6B + 2 S-Adenosyl-L-methionine <=> Cobalt-precorrin 8 + CO2 + 2 S-Adenosyl-homocysteine + H+  (cytosol)
   Genes: pbq:C3V37_02295

35. S-adenosyl-L-methionine:tRNA 5-methylaminomethyl-2-thiouridinemethyltransferase, EC 2.1.1.61
   tRNA containing 5-aminomethyl-2-thiouridine + S-Adenosyl-L-methionine <=> tRNA containing 5-methylaminomethyl-2-thiouridylate + S-Adenosyl-homocysteine + H+  (cytosol)
   Genes: lpn:lpg1532

36. Aconitate Hydratase, Glyoxysome, EC 4.2.1.3
   Citrate <=> Isocitrate  (cytosol)
   Genes: hyf:DTO96_101282 or lpn:lpg1690

37. rxn03282, EC 1.1.1.1
   5beta-Cholestane-3alpha,7alpha,26-triol + NAD <=> NADH + H+ + 3alpha,7alpha-Dihydroxy-5beta-cholestan-26-al  (cytosol)
   Genes: rpc:RPC_2107 or reh:H16_B1699 or ret:RHE_CH02884

38. 3alpha,7alpha-Dihydroxy-5beta-cholestan-26-al:NAD+ oxidoreductase, EC 1.2.1.3
   3alpha,7alpha-Dihydroxy-5beta-cholestan-26-al + H2O + NAD <=> 3alpha,7alpha-Dihydroxy-5beta-cholestanate + NADH + 2 H+  (cytosol)
   Genes: lpn:lpg1351 or bxe:Bxe_A0172

39. ATP:adenylylsulfate 3'-phosphotransferase, EC 2.7.1.25
   ATP + Adenylylselenate <=> 3'-Phosphoadenylylselenate + ADP + H+  (cytosol)
   Genes: pmob:HG718_01310 or nio:NITINOP_1277 or rpe:RPE_1761 or nde:NIDE0411

40. Plastoquinol:oxidized-plastocyanin oxidoreductase, EC 1.10.9.1
   Plastoquinol-9 + 2 Oxidized plastocyanin <=> Plastoquinone A + 2 Reduced plastocyanin + 2 H+  (cytosol)
   Genes: deu:DBW_2723

41. Plastoquinol:oxidized-plastocyanin oxidoreductase, EC 1.10.9.1
   Plastoquinol-1 + 2 Oxidized plastocyanin <=> Plastoquinone-1 + 2 H+ + 2 Reduced plastocyanin  (cytosol)
   Genes: deu:DBW_2723

42. 3'(2'),5'-BISPHOSPHATE-NUCLEOTIDASE-RXN, EC 3.1.3.7
   H2O + Adenosine 3-5-bisphosphate => Phosphate + AMP  (cytosol)
   Genes: kst:KSMBR1_2007 or lpm:LP6_1423 or dal:Dalk_2742

43. Dihydrolipoamide Dehydrogenase, EC 1.8.1.4
   NAD + Dihydrolipoamide <=> NADH + H+ + Lipoamide  (cytosol)
   Genes: crs:FQB35_02735 or lpn:lpg1502 or tfr:BR63_11035

44. PYRUVATEDECARB-RXN, EC 1.2.4.1
   Lipoamide + Pyruvate + H+ => S-Acetyldihydrolipoamide + CO2  (cytosol)
   Genes: lpn:lpg1559 or lph:LPV_1693 or lpn:lpg1504

45. 3-Methyl-2-Oxobutanoate:Lipoamide Oxidoreductase(Decarboxylating And Acceptor-2-Methylpropanoylating), EC 1.2.4.4
   3-Methyl-2-oxobutanoate + H+ + Lipoamide => S-(2-Methylpropionyl)-dihydrolipoamide + CO2  (cytosol)
   Genes: lpn:lpg2581 or phm:PSMK_10410 or nba:CUN60_05185 or rtr:RTCIAT899_CH13570

46. 2-oxoisovalerate dehydrogenase, putative / 3-methyl-2-oxobutanoate dehydrogenase, putative / branched-chain alpha-keto acid dehydrogenase E1 alpha subunit, putative, EC 1.2.4.4
   2-Oxo-3-methylvalerate + H+ + Lipoamide <=> S-(2-Methylbutanoyl)-dihydrolipoamide + CO2  (cytosol)
   Genes: lpn:lpg2581 or phm:PSMK_10410 or nba:CUN60_05185 or rtr:RTCIAT899_CH13570

47. methylamine:oxygen oxidoreductase (deaminating) (copper-containing), EC 1.4.3.21
   H2O + O2 + Methanamine => NH3 + H2O2 + Formaldehyde  (cytosol)
   Genes: lpu:LPE509_00105

48. N-acyl-L-homoserine-lactone lactonohydrolase, EC 3.1.1.81
   N-Acyl-L-homoserine lactone + H2O <=> N-Acyl-L-homoserine + H+  (cytosol)
   Genes: ssil:SOLI23_18410

49. Cytochrome C Oxidase, EC 1.7.2.1, 1.9.3.1
   O2 + 4 H+ + 4 Cytochrome c2+ <=> 2 H2O + 4 Cytochrome c3+  (cytosol)
   Genes: lpn:lpg2896 or rhj:HZY79_01585 or lpn:lpg2894 or hhy:Halhy_4875 or lpn:lpg2897

50. Alpha-Amylase, Amy3, Putative / 1,4-Alpha-D-Glucan Glucanohydrolase, Putative, EC 3.2.1.1
   Starch <=> Dextrin  (cytosol)
   Genes: lpn:lpg1671 or lpn:lpg1669

51. (S)-2-Acetolactate pyruvate-lyase (carboxylating), EC 2.2.1.6
   Pyruvate + 2-Hydroxyethyl-ThPP <=> (2S)-2-hydroxy-2-methyl-3-oxobutanoate + TPP  (cytosol)
   Genes: rub:GBA63_11955

52. (S)-2-Aceto-2-hydroxybutanoate pyruvate-lyase (carboxylating), EC 2.2.1.6
   2-Oxobutyrate + 2-Hydroxyethyl-ThPP <=> 2-Aceto-2-hydroxybutanoate + TPP  (cytosol)
   Genes: rub:GBA63_11955

53. 2-Acetolactate pyruvate-lyase (carboxylating), EC 2.2.1.6
   Pyruvate + 2-Hydroxyethyl-ThPP <=> TPP + ALCTT  (cytosol)
   Genes: rub:GBA63_11955

54. Lumped Isoleucine Synthesis, EC 1.1.1.86, 4.2.1.9
   NADPH + H+ + 2-Aceto-2-hydroxybutanoate <=> H2O + NADP + 3MOP  (cytosol)

55. [enzyme]-S-sulfanylcysteine:tRNA-uridine sulfurtransferase(ATP-hydrolysing), EC 2.8.1.4
   tRNA uridine + C15812 + ATP <=> tRNA containing s2U + C15811 + PPi + AMP  (cytosol)
   Genes: lpn:lpg1389

56. Glucose 6-Phosphate Dehydrogenase (G6P-A), EC 1.1.1.49
   NADP + 6-O-phosphonato-alpha-D-glucopyranose <=> NADPH + H+ + 6-phospho-D-glucono-1-5-lactone  (cytosol)
   Genes: lpn:lpg0416

57. xylitol:oxygen oxidoreductase, EC 1.1.3.41
   Xylitol + O2 => Xylose + H2O2  (cytosol)
   Genes: ahg:AHOG_13485

58. Histidinol dehydrogenase, EC 1.1.1.23
   H2O + 2 NAD + L-Histidinol <=> 2 NADH + 3 H+ + L-Histidine  (cytosol)
   Genes: lpu:LPE509_01967

59. tRNA containing 5-carboxymethylaminomethyl-2-thiouridine:oxygenoxidoreductase, EC 1.5.3.-
   tRNA containing cnm5s2U + H2O + O2 <=> tRNA containing 5-aminomethyl-2-thiouridine + H2O2 + Glyoxalate  (cytosol)
   Genes: lpn:lpg1532

60. Pyridoxal-Dependent Decarboxylase Family Protein, EC 4.1.2.27
   Sphingosine 1-phosphate + 2 H+ <=> Phosphoethanolamine + Hexadecanal  (cytosol)
   Genes: lpn:lpg2176

61. ethanol:quinone oxidoreductase, EC 1.1.5.5
   Ethanol + Q <=> Acetaldehyde + QH2  (cytosol)
   Genes: buz:AYM40_24795

62. L-Phenylalanine,Tetrahydrobiopterin:Oxygen Oxidoreductase(4-Hydroxylating), EC 1.14.16.1
   O2 + L-Phenylalanine + Tetrahydrobiopterin => L-Tyrosine + 4a-Hydroxytetrahydrobiopterin  (cytosol)
   Genes: lpn:lpg2647

63. 4a-hydroxytetrahydrobiopterin hydro-lyase, EC 4.2.1.96
   4a-Hydroxytetrahydrobiopterin <=> Dihydrobiopterin + H2O  (cytosol)
   Genes: lpn:lpg1999

64. Glycodeoxycholate amidohydrolase, EC 3.5.1.24
   Glycodeoxycholate + H2O <=> Deoxycholate + Glycine  (cytosol)
   Genes: mmed:Mame_02196

65. Taurodeoxycholate amidohydrolase, EC 3.5.1.24
   Taurodeoxycholate + H2O <=> Taurine + Deoxycholate  (cytosol)
   Genes: mmed:Mame_02196

66. 2-Methyl-3-oxopropanoate:NAD+ oxidoreductase (CoA-propanoylating), EC 1.2.1.27
   3-Oxo-2-methylpropanoate + NAD + CoA <=> NADH + CO2 + Propionyl-CoA  (cytosol)
   Genes: lpn:lpg0129

67. R05659
   2-Inosose => D-2,3-Diketo 4-deoxy-epi-inositol + H2O  (cytosol)
   Genes: lpu:LPE509_01546

68. 4-amino-4-deoxy-alpha-L-arabinopyranosyl ditrans,octacis-undecaprenyl phosphate:KDO2-lipid A 4-amino-4-deoxy-alpha-L-arabinopyranosyltransferase, EC 2.4.2.43
   kdo2-lipid a + Undecaprenyl phosphate alpha-L-Ara4N <=> alpha-Kdo-(2->4)-alpha-Kdo-(2->6)-[4-P-L-Ara4N]-lipid A + (2Z,6Z,10Z,14Z,18Z,22Z,26Z,30Z,34E,38E)-3,7,11,15,19,23,27,31,35,39,43-undecamethyltetratetraconta-2,6,10,14,18,22,26,30,34,38,42-undecaen-1-yl phosphate  (cytosol)
   Genes: glo:Glov_3271

69. Undecaprenyl Phosphate-Alpha-L-Ara4N Transferase, EC 2.4.2.43
   Lipid IV(A) + Undecaprenyl phosphate alpha-L-Ara4N <=> Lipid IIA + (2Z,6Z,10Z,14Z,18Z,22Z,26Z,30Z,34E,38E)-3,7,11,15,19,23,27,31,35,39,43-undecamethyltetratetraconta-2,6,10,14,18,22,26,30,34,38,42-undecaen-1-yl phosphate  (cytosol)
   Genes: glo:Glov_3271

70. Undecaprenyl Phosphate-Alpha-L-Ara4N Transferase, EC 2.4.2.43
   kdo2-lipid iva + Undecaprenyl phosphate alpha-L-Ara4N <=> 4'-alpha-L-Ara4N-alpha-KDO-(2->4)-alpha-KDO-(2->6)-lipid IVA + (2Z,6Z,10Z,14Z,18Z,22Z,26Z,30Z,34E,38E)-3,7,11,15,19,23,27,31,35,39,43-undecamethyltetratetraconta-2,6,10,14,18,22,26,30,34,38,42-undecaen-1-yl phosphate  (cytosol)
   Genes: glo:Glov_3271

71. 2-dehydro-L-idonate:NADP+ 5-oxidoreductase, EC 1.1.1.274
   2-Dehydro-D-galactonate + NADP <=> 2,5-diketo-D-gluconate + NADPH + H+  (cytosol)
   Genes: lae:LBAT_1511 or chry:CEY12_19315

72. Nicotinate Nucleotide Pyrophosphate Phosphoribosyltransferase Carboxylating
   H+ + 5 PRPP + 3 Quinolinate => 13 CO + 6 PPi + 3 Nicotinate ribonucleotide  (cytosol)
   Genes: lpm:LP6_2195

73. Atp:L-Selenomethione S-Adenosyltransferase, EC 2.5.1.6
   Selenomethionine + H2O + ATP <=> Se-Adenosylselenomethionine + Phosphate + PPi + H+  (cytosol)
   Genes: lpn:lpg2022

74. diacylglycerol kinase (n-C14:0), EC 2.7.1.107
   1,2-Diacyl-sn-glycerol ditetradecanoyl + ATP <=> 1,2-ditetradecanoyl-sn-glycerol 3-phosphate + ADP  (cytosol)

75. CDP-Diacylglycerol pyrophostatase (n-C14:0), EC 3.6.1.26
   CDP-1,2-ditetradecanoylglycerol + H2O <=> CMP + H+ + 1,2-ditetradecanoyl-sn-glycerol 3-phosphate  (cytosol)

76. 1-tetradecanoyl-sn-glycerol 3-phosphate O-acyltransferase (n-C14:0), EC 2.3.1.51
   1-tetradecanoyl-sn-glycerol 3-phosphate + H+ + Myristoyl-ACP <=> 1,2-ditetradecanoyl-sn-glycerol 3-phosphate + ACP  (cytosol)

77. glycerol-3-phosphate acyltransferase (C14:0), EC 2.3.1.15
   Glycerol-3-phosphate + Myristoyl-ACP <=> 1-tetradecanoyl-sn-glycerol 3-phosphate + ACP  (cytosol)

78. RNA transcription
   0.5 CTP + 0.5 UTP + 2 ATP + 0.5 GTP + H2O => RNA transcription + 2 ADP + 2 Phosphate + PPi  (cytosol)

79. CDP-Diacylglycerol pyrophostatase (n-C16:0), EC 3.6.1.26
   CDP-1,2-dihexadecanoylglycerol + H2O <=> 1,2-dihexadecanoyl-sn-glycerol 3-phosphate + CMP + H+  (cytosol)

80. Phospholipase A1 (phosphatidate, n-C16:0) (periplasm), EC 3.1.1.32
   H2O + 1,2-dihexadecanoyl-sn-glycerol 3-phosphate <=> H+ + Palmitate + 2-hexadecanoyl-sn-glycerol 3-phosphate  (cytosol)

81. Lysophospholipase L2 (2-acylglycerophosphotidate, n-C16:0), EC 3.1.1.5
   2-hexadecanoyl-sn-glycerol 3-phosphate + H2O <=> 2 H+ + Glycerol-3-phosphate + Palmitate  (cytosol)

82. Phosphatidylglycerol synthase (n-C14:0), EC 2.7.8.5
   CDP-1,2-ditetradecanoylglycerol + Glycerol-3-phosphate <=> CMP + Phosphatidylglycerophosphate ditetradecanoyl  (cytosol)

83. Lipid composition
   0.005 Phosphatidylglycerophosphate ditetradecanoyl + 0.005 Phosphatidylglycerophosphate dihexadecanoyl + 0.005 Phosphatidylglycerol dioctadecanoyl + 0.005 Diglucosyl-1,2 dipalmitoylglycerol + 0.005 Monoglucosyl-1,2 dipalmitoylglycerol + 0.005 Diglucosyl-1,2 dimyristoylglycerol + 0.005 Monoglucosyl-1,2 dimyristoylglycerol => Lipid  (cytosol)

84. Phosphatidylglycerol synthase (n-C16:0), EC 2.7.8.5
   Glycerol-3-phosphate + CDP-1,2-dihexadecanoylglycerol <=> CMP + Phosphatidylglycerophosphate dihexadecanoyl  (cytosol)

85. Lysophospholipase L1 (2-acylglycerophosphotidate, n-C18:0) (periplasm), EC 3.1.1.5
   H2O + 1-octadecanoyl-sn-glycerol 3-phosphate <=> H+ + Glycerol-3-phosphate + ocdca  (cytosol)

86. Phospholipase A2 (phosphatidate, n-C18:0) (periplasm), EC 3.1.1.4
   1,2-dioctadecanoyl-sn-glycerol 3-phosphate + H2O <=> 1-octadecanoyl-sn-glycerol 3-phosphate + 2 H+ + ocdca  (cytosol)

87. diacylglycerol kinase (n-C16:0), EC 2.7.1.107
   ATP + 1,2-Diacyl-sn-glycerol dihexadecanoyl <=> ADP + 1,2-dihexadecanoyl-sn-glycerol 3-phosphate  (cytosol)

88. Fatty acid oxidation (octadecanoate)
   8 NADH + PPi + AMP + 9 Acetyl-CoA + 9 H+ + 8 FADH2 => ocdca + 8 H2O + ATP + 8 NAD + 9 CoA + 8 FAD  (cytosol)

89. Cofactor Pool
   0.005 Na+ + 0.005 K+ + 0.005 BIOT + 0.005 PAN + 0.005 Pyridoxol + 0.005 Folate + 0.005 Nicotinamide + 0.005 ABEE + 0.005 Riboflavin + 0.005 Thiamin + 0.005 Co2+ + 0.005 Mn2+ + 0.005 Mg + 0.005 Ca2+ + 0.005 Fe2+ + 0.005 Cl- + 0.005 Acetyl-CoA + 0.0005 CoA + 0.0005 FAD + 0.005 NAD + 0.005 NADH + 0.005 NADP + 0.005 NADPH + 0.005 ATP + 0.005 ADP + 0.5 Phosphate + 0.005 PPi + 0.005 GTP + 0.005 GDP => Cofactor Pool  (cytosol)

90. Sodium Pump, EC 3.6.3.9, 7.2.2.l
   2 K+ [extracellular] + H2O [extracellular] + ATP [cytosol] + 3 Na+ [extracellular] <=> ADP [cytosol] + Phosphate [cytosol] + H+ [cytosol] + 2 K+ [cytosol] + 3 Na+ [cytosol]

91. DNA replication
   dATP + 0.5 dCTP + TTP + 0.5 dGTP + 4 ATP + H2O => DNA replication + 4 ADP + 4 Phosphate + PPi  (cytosol)

92. palmitoyl-UDP-glucosyltransferase (monoglucosyl)
   1,2-Diacyl-sn-glycerol dihexadecanoyl + UDP-glucose <=> UDP + Monoglucosyl-1,2 dipalmitoylglycerol  (cytosol)

93. palmitoyl-UDP-glucosyltransferase (diglucosyl)
   UDP-glucose + Monoglucosyl-1,2 dipalmitoylglycerol <=> UDP + Diglucosyl-1,2 dipalmitoylglycerol  (cytosol)

94. myristoyl-UDP-glucosyltransferase (monoglucosyl)
   UDP-glucose + 1,2-Diacyl-sn-glycerol ditetradecanoyl <=> UDP + Monoglucosyl-1,2 dimyristoylglycerol  (cytosol)

95. myristoyl-UDP-glucosyltransferase (diglucosyl)
   Monoglucosyl-1,2 dimyristoylglycerol + UDP-glucose <=> Diglucosyl-1,2 dimyristoylglycerol + UDP  (cytosol)

96. Hydrogen selenide:NADP+ oxidoreductase, EC 1.8.1.2
   3 H2O + 3 NADPH + Selenide <=> 3 NADP + 10 H+ + Selenite  (cytosol)

97. biotin carboxylase, EC 6.3.4.14
   Holo-[carboxylase] + ATP + H2CO3 <=> Carboxybiotin-carboxyl-carrier protein + ADP + Phosphate + H+  (cytosol)
   Genes: lpn:lpg0462

98. Acetyl-Coa Carboxylase (Biotin-Dependent), EC 6.4.1.2
   Acetyl-CoA + Carboxybiotin-carboxyl-carrier protein <=> Malonyl-CoA + Holo-[carboxylase]  (cytosol)
   Genes: lpn:lpg1341 or fus:HMPREF0409_01574 or lpn:lpg0785

99. B-Ketoacyl Synthetase (Palmitate, N-C16:0)
   14 NADPH + Acetyl-CoA + 20 H+ + 7 Malonyl-CoA => 6 H2O + 14 NADP + 8 CoA + 7 CO2 + Palmitate  (cytosol)

100. cardiolipin synthase (periplasmic, n-C18:0)
   2 Phosphatidylglycerol dioctadecanoyl <=> cardiolipin tetraoctadecanoyl + Glycerol  (cytosol)

101. cardiolipin hydrolase (periplasm, n-C18:0)
   cardiolipin tetraoctadecanoyl + H2O <=> 1,2-dioctadecanoyl-sn-glycerol 3-phosphate + Phosphatidylglycerol dioctadecanoyl  (cytosol)